Cardiolipin Biosynthesis CL(14:0/14:0/14:1(11Z)/30:0) (SMP0007249, PW008107)

Organism: Saccharomyces cerevisiae
Category: Metabolic

Description:
The biosynthesis of cardiolipin (CL) begins in the endoplasmic reticulum. Glycerone phosphate interacts with an NADPH resulting in the release of NADP and glycerol 3-phosphate. Glycerol 3-phosphate reacts with glycerol-3-phosphate O-acyltransferase resulting in the release of 1-acyl-sn-glycerol 3-phosphate (lysophosphatidic acid or LysoPA). The resulting compound reacts with an acyl-CoA via lysophosphatidate acyltransferase, resulting in the release of a phosphatidic acid (PA or 1,2-diacyl-sn-glycerol 3-phosphate). Phosphatidic acid is transported to the mitochondrial outer membrane. Once in, it gets transported into the mitochondrial inner membrane. The phosphatidic acid reacts with cytidine triphosphate through a phosphatidate cytidyltransferase resulting in the release of a CDP-diacylglycerol (CDP-DG). The resulting compound reacts with a glycerol 3-phosphate through a CDP-diacylglycerol-glycerol-3-phosphate 3-phosphatidyltransferase resulting in the release of cytidine monophosphate and phosphatidylglycerophosphate (PGP). PGP reacts with phosphatidylglycerophosphatase GEP4 resulting in the release of phosphatidylglycerol (PG). PG reacts with a CDP-DG through a cardiolipin synthase resulting in the release of CL and cytidine monophosphate. Cardiolipin remodelling begins with the removal of an acyl chain to form 1-monolysocardiolipin (1-MLCL) via the lipase Cld1p. This is followed by the enzyme Taz1p transferring an acyl chain from a phospholipid (e.g. phosphatidylcholine) to reform cardiolipin.

Steps:
1. Hydrogen Ion + Glycerone phosphate + NADPH => NADP + Glycerol 3-phosphate
2. (2E)-Hexadecenoyl-CoA + Glycerol 3-phosphate => Coenzyme A + 1-palmitoylglycerol 3-phosphate; enzyme: Glycerol-3-phosphate O-acyltransferase (GPT2, SCT1)
3. Palmityl-CoA + 1-palmitoylglycerol 3-phosphate => Coenzyme A + PA(14:0/14:0); enzyme: oleoyl-CoA: lysophosphatidate acyltransferase (LOA1, ALE1, TGL4, SLC1, TGL5)
4. Transport: PA(14:0/14:0) [Mitochondrial Outer Membrane] => PA(14:0/14:0) [Inner Membrane]; transporter: Ups1/Mdm35p heterodimer (UPS1, MDM35)
5. Transport: PA(14:0/14:0) [Endoplasmic Reticulum] => PA(14:0/14:0) [Mitochondrial Outer Membrane]; transporter: ERMES COMPLEX (MMM1, MDM12, MDM10, MDM34)
6. PA(14:0/14:0) + Cytidine triphosphate + Hydrogen Ion => CDP-DG(14:0/14:0) + Pyrophosphate; enzyme: Phosphatidate cytidylyltransferase (CDS1, TAM41); EC 2.7.7.41
7. CDP-DG(14:0/14:0) + Glycerol 3-phosphate => Cytidine monophosphate + Hydrogen Ion + PGP(14:0/14:0); enzyme: CDP-diacylglycerol--glycerol-3-phosphate 3-phosphatidyltransferase (PGS1); EC 2.7.8.5
8. Water + PGP(14:0/14:0) => PG(14:0/14:0) + Phosphate; enzyme: Phosphatidylglycerophosphatase GEP4, mitochondrial (GEP4); EC 3.1.3.27
9. PG(14:0/14:0) + CDP-DG(14:1(11Z)/30:0) => Cytidine monophosphate + CL(14:0/14:0/14:1(11Z)/30:0) + Hydrogen Ion; enzyme: Cardiolipin synthase (CMP-forming) (CRD1); EC 2.7.8.41
10. CL(14:0/14:0/14:1(11Z)/30:0) => CL(14:0/14:0/14:1(11Z)/30:0) (the change is not specified)
11. CL(14:0/14:0/14:1(11Z)/30:0) => 1-MLCL(0:0/16:0/16:0/16:0); enzyme: lipase Cldp1 (CENPK1137D_3078)
12. 1-MLCL(0:0/16:0/16:0/16:0) => 2-MLCL(16:0/16:0/16:0/0:0)
13. 2-MLCL(16:0/16:0/16:0/0:0) => 2-MLCL(16:0/16:0/16:0/0:0) (the change is not specified)
14. 2-MLCL(16:0/16:0/16:0/0:0) => CL(14:0/14:0/14:1(11Z)/30:0); enzyme: transacylase Taz1p (CENPK1137D_1833)

Proteins:
Glycerol-3-phosphate O-acyltransferase 2 (GPT2, P36148); Glycerol-3-phosphate O-acyltransferase 1 (SCT1, P32784); acyl-CoA:lyso-phospholipid acyltransferase (ALE1, Q08548); Probable 1-acyl-sn-glycerol-3-phosphate acyltransferase (SLC1, P33333); Lipase 4 (TGL4, P36165); Lysophosphatidic acid:oleoyl-CoA acyltransferase 1 (LOA1, Q06508); Lipase 5 (TGL5, Q12043); CDP-diacylglycerol--glycerol-3-phosphate 3-phosphatidyltransferase (PGS1, P25578); Phosphatidate cytidylyltransferase, mitochondrial (TAM41, P53230); Phosphatidylglycerophosphatase GEP4, mitochondrial (GEP4, P38812); Protein UPS1, mitochondrial (UPS1, Q05776); Mitochondrial distribution and morphology protein 34 (MDM34, P53083); Phosphatidate cytidylyltransferase (CDS1, P38221); Mitochondrial distribution and morphology protein 35 (MDM35, O60200); Maintenance of mitochondrial morphology protein 1 (MMM1, P41800); Mitochondrial distribution and morphology protein 10 (MDM10, P18409); Mitochondrial distribution and morphology protein 12 (MDM12, Q92328); Cardiolipin synthase (CMP-forming) (CRD1, Q07560); lipase Cldp1 (CENPK1137D_3078, N1P9W4); transacylase Taz1p (CENPK1137D_1833, N1NWI7)

Metabolites:
(2E)-Hexadecenoyl-CoA; 1-MLCL(0:0/16:0/16:0/16:0); 1-palmitoylglycerol 3-phosphate; 2-MLCL(16:0/16:0/16:0/0:0); CDP-DG(14:0/14:0); CDP-DG(14:1(11Z)/30:0); CL(14:0/14:0/14:1(11Z)/30:0); Coenzyme A; Cytidine monophosphate; Cytidine triphosphate; Glycerol 3-phosphate; Glycerone phosphate; Hydrogen Ion; NADP; NADPH; PA(14:0/14:0); PG(14:0/14:0); PGP(14:0/14:0); Palmityl-CoA; Phosphate; Pyrophosphate; Water